prostaglandin biosynthesis in an organism or community that the file does not name
Subsystem of modelColonErrors (franciscozorrilla/Chalmers-iGEM2018), a genome-scale metabolic model of an organism or community that the file does not name. It holds 32 reactions.

reaction | equation | compartment | EC | gene rule | PMID
HMR_1305: Prostaglandin-Endoperoxide Synthase | arachidonate + 2 O2 → prostaglandin G2 | endoplasmic reticulum | 1.14.99.1 | - | -
HMR_1307: Prostaglandin-Endoperoxide Synthase | 2 H+ + prostaglandin G2 → H2O + prostaglandin H2 | endoplasmic reticulum | 1.14.99.1 | - | -
HMR_1308 | prostaglandin H2 → prostaglandin I2 | endoplasmic reticulum | 5.3.99.4 | - | -
HMR_1313 | prostaglandin H2 → thromboxane A2 | endoplasmic reticulum | 5.3.99.5 | - | -
HMR_1321: HMR 1321 | H2O + prostaglandin A2 ⇌ prostaglandin E2 | cytosol | 4.2.1.- | - | -
HMR_1327 | H+ + NADPH + prostaglandin E2 → NADP+ + prostaglandin F2alpha | cytosol | 1.1.1.184, 1.1.1.189 | - | -
HMR_1341 | H2O + prostaglandin-PGE2-glyceryl ester ⇌ glycerol + prostaglandin E2 | cytosol | 3.1.-.- | - | -
HMR_1347 | 2-arachidonoylglycerol + H2O ⇌ arachidonate + glycerol | cytosol | 3.5.1.99 | - | -
HMR_1339 | 12(S)-HHT + malonic-dialdehyde ⇌ prostaglandin H2 | cytosol | 5.3.99.5 | - | -
HMR_1312 | prostaglandin H2 → prostaglandin E2 | cytosol | 5.3.99.3 | - | -
HMR_1325: HMR 1325 | prostaglandin H2 + thioredoxin → oxidized thioredoxin + prostaglandin F2alpha | cytosol | 1.11.1.20 | - | -
HMR_1330 | prostaglandin H2 → prostaglandin D2 | cytosol | 5.3.99.2 | - | -
HMR_1329: (5Z, 13E)- (15S)-9Alpha, 11Alpha, 15-Trihydroxyprosta-5, 13-Dienoate:NADP+ 11-Oxidoreductase | H+ + NADPH + prostaglandin D2 → NADP+ + prostaglandin F2alpha | cytosol | 1.1.1.188 | - | -
HMR_1332: HMR 1332 | H2O + prostaglandin J2 ⇌ prostaglandin D2 | cytosol | - | - | -
HMR_1336 | NAD+ + prostaglandin D2 → 15-dehydro-prostaglandin D2 + H+ + NADH | cytosol | 1.1.1.184, 1.1.1.232 | - | -
HMR_1383 | 9-deoxy-delta12-PGD2 + H2O ⇌ 2 H+ + prostaglandin D2 | cytosol | - | - | -
HMR_1344 | NAD+ + prostaglandin-PGE2-glyceryl ester → 15-oxo-prostaglandin E2-glyceryl ester + H+ + NADH | cytosol | 1.1.1.141 | - | -
HMR_1350 | 2-arachidonoylglycerol + O2 → 12-hydroperoxyeicosatetraenoate-glyceryl-ester | cytosol | 1.14.99.1 | - | -
HMR_1370 | GSH + prostaglandin A2 → S-(PGA2)-glutathione | cytosol | 2.5.1.18 | - | -
HMR_1373: HMR 1373 | delta-12-prostaglandin J2 ⇌ prostaglandin J2 | cytosol | - | - | -
HMR_1367 | GSH + prostaglandin J2 → S-(PGJ2)-glutathione | cytosol | 2.5.1.18 | - | -
HMR_1379 | delta-12-prostaglandin J2 + GSH → S-(9-deoxy-delta9,12-PGD2)-glutathione | cytosol | 2.5.1.18 | - | -
HMR_1382 | H+ + NADPH + S-(9-deoxy-delta9,12-PGD2)-glutathione → NADP+ + S-(11-OH-9-deoxy-delta9,12-PGD2)-glutathione | cytosol | 1.1.1.188 | - | -
HMR_1384 | 9-deoxy-delta12-PGD2 + GSH → S-(9-deoxy-delta12-PGD2)-glutathione | cytosol | 2.5.1.18 | - | -
HMR_1387 | H+ + NADPH + S-(9-deoxy-delta12-PGD2)-glutathione → NADP+ + S-(11-hydroxy-9-deoxy-delta12-PGD2)-glutathione | cytosol | 1.1.1.188 | - | -
HMR_1388: Arachidonate 15-Lipoxygenase | dihomo-gamma-linolenate + 2 O2 → 15-HpETrE | cytosol | 1.13.11.33 | - | -
HMR_1390: Prostaglandin-Endoperoxide Synthase | dihomo-gamma-linolenate + 2 O2 → prostaglandin G1 | cytosol | 1.14.99.1 | - | -
HMR_1391 | dihomo-gamma-linolenate + 2 O2 → prostaglandin G1 | endoplasmic reticulum | 1.14.99.1 | - | -
HMR_1393 | 2 H+ + prostaglandin G1 ⇌ H2O + prostaglandin H1 | endoplasmic reticulum | 1.14.99.1 | - | -
HMR_1395 | H2O + prostaglandin A1 ⇌ prostaglandin E1 | cytosol | 4.2.1.- | - | -
HMR_1394 | prostaglandin E1 ⇌ prostaglandin H1 | cytosol | 5.3.99.3 | - | -
HMR_1398 | GSH + prostaglandin A1 → S-(PGA1)-glutathione | cytosol | 2.5.1.18 | - | -